One subsystem of AGORA2 Pseudomonas aeruginosa 39016, a genome-scale metabolic model of Pseudomonas aeruginosa 39016, version 2.01: 33 reactions and 31 genes.
Reactions are grouped by the subsystem they have in other AGORA2 strains.

- ATP + Cobinamide + H+ <=> Adenosyl cobinamide + triphosphate(5-) in the cytoplasm. Cobinamide adenyltransferase (EC 2.5.1.17), encoded by PA39016_RS07030.
- adenosyl-cobyric acid + 1-Aminopropan-2-ol <=> Adenosyl cobinamide + H2O in the cytoplasm. adenosylcobinamide amidohydrolase (EC 3.5.1.90), encoded by WP_003084285.1.
- Adenosyl cobinamide + ATP => Adenosyl cobinamide phosphate + ADP + H+ in the cytoplasm. Adenosyl cobinamide kinase (EC 2.7.1.156), encoded by PA39016_RS07065.
- Adenosyl cobinamide phosphate + GTP + H+ => Adenosine-GDP-cobinamide + Diphosphate in the cytoplasm. Adenosyl cobinamide phosphate guanyltransferase (EC 2.7.1.156), encoded by 798130.4.5640_35.peg.
- Adenosine-GDP-cobinamide + N1-(alpha-D-ribosyl)-5,6-dimethylbenzimidazole => Adenosylcobalamin + GMP + H+ in the cytoplasm. Adenosylcobalamin 5-phosphate synthase (EC 3.1.3.73), encoded by 798130.4.5643_37.peg.
- ATP + Cob(I)alamin + H+ <=> Adenosylcobalamin + triphosphate(5-) in the cytoplasm. cob(I)alamin adenosyltransferase (EC 2.5.1.17), no gene assigned.
- Adenosyl cobinamide + GTP => Adenosyl cobinamide phosphate + GDP + H+ in the cytoplasm. Adenosyl cobinamide kinase (GTP) (EC 2.7.1.156), encoded by PA39016_RS07065.
- S-Adenosyl-L-methionine + cobalt-precorrin 3 => S-Adenosyl-L-homocysteine + cobalt-precorrin 4 in the cytoplasm. precorrin-3B C17-methyltransferase (EC 2.1.1.131), encoded by 798130.4.1449_9.peg or 798130.4.1515_9.peg.
- S-Adenosyl-L-methionine + Precorrin 1 <=> S-Adenosyl-L-homocysteine + dihydrosirohydrochlorin in the cytoplasm. S adenosyl L methionine precorrin 1 C methyltransferase, encoded by PA39016_RS02600 or PA39016_RS09595 or PA39016_RS15135.
- S-Adenosyl-L-methionine + Uroporphyrinogen III <=> S-Adenosyl-L-homocysteine + H+ + Precorrin 1 in the cytoplasm. S adenosyl L methionine uroporphyrinogen III C methyltransferase, encoded by PA39016_RS09595 or PA39016_RS02600 or PA39016_RS15135.
- S-Adenosyl-L-methionine + dihydrosirohydrochlorin => S-Adenosyl-L-homocysteine + H+ + Precorrin 3 A in the cytoplasm. precorrin-2 C20-methyltransferase (EC 2.1.1.130), encoded by 798130.4.1450.peg.
- dihydrosirohydrochlorin + NAD+ => H+ + NADH + sirohydrochlorin in the cytoplasm. sirohydrochlorin dehydrogenase (NAD) (EC 1.3.1.76, 2.1.1.107), encoded by 798130.4.1054_1_2.peg or 798130.4.1054_1_2.peg or 798130.4.6159_2.peg.
- Fe2+ + sirohydrochlorin => 3 H+ + Siroheme in the cytoplasm. sirohydrochlorin ferrochelatase (EC 2.1.1.107, 1.3.1.76, 4.99.1.4), encoded by WP_003090399.1 or PA39016_RS15135.
- S-Adenosyl-L-methionine + Cobalt-precorrin-5b => S-Adenosyl-L-homocysteine + cobalt-precorrin 6 in the cytoplasm. Precorrin-5 C1-methyltransferase, step 2, encoded by 798130.4.1473_13.peg.
- cobalt-precorrin 6 + H+ + NADPH => cobalt-dihydro-precorrin 6 + NADP+ in the cytoplasm. precorrin-6A reductase (EC 1.3.1.54), encoded by 798130.4.1474_15.peg.
- 2 S-Adenosyl-L-methionine + cobalt-dihydro-precorrin 6 => 2 S-Adenosyl-L-homocysteine + CO2 + cobalt-precorrin 8 + H+ in the cytoplasm. precorrin-6Y C5,15-methyltransferase (decarboxylating) (EC 2.1.1.132), encoded by 798130.4.1472_21_17.peg.
- cobalt-precorrin 8 <=> Cobyrinate in the cytoplasm. precorrin-8X methylmutase (EC 5.4.1.2), encoded by 798130.4.1451_24.peg.
- 2 ATP + Cobyrinate + 2 L-glutamine + H2O => 2 ADP + Cob(II)yrinate a,c diamide + 2 L-glutamate + H+ + Diphosphate in the cytoplasm. Cob(II)yrinate a,c-diamide synthase (glutamine-hydrolysing) (EC 6.3.1.-), encoded by 798130.4.5635_27.peg.
- 2 Cob(II)yrinate a,c diamide + NADH => 2 Cob(I)yrinate a,c diamide + H+ + NAD+ in the cytoplasm. cob(II)yrinic acid a,c-diamide reductase (EC 1.16.8.1), encoded by PA39016_RS07040.
- ATP + Cob(I)yrinate a,c diamide + H+ => Adenosyl cobyrinate diamide + triphosphate(5-) in the cytoplasm. cob(I)yrinic acid a,c-diamide adenosyltransferase (EC 2.5.1.17), encoded by 798130.4.3116_31.peg or 798130.4.5634_31.peg.
- Adenosyl cobyrinate diamide + 4 ATP + 4 L-glutamine + 4 H2O => adenosyl-cobyric acid + 4 ADP + 4 L-glutamate + 4 H+ + 4 phosphate in the cytoplasm. adenosylcobyric acid synthase (glutamine-hydrolysing) (EC 6.3.5.10), encoded by 798130.4.5639.peg.
- adenosyl-cobyric acid + D-1-Aminopropan-2-ol O-phosphate + ATP => Adenosyl cobinamide phosphate + ADP + H+ + phosphate in the cytoplasm. adenosylcobinamide-phosphate synthase (EC 6.3.1.10), encoded by 798130.4.5637_33.peg.
- 2 S-Adenosyl-L-methionine + Coproporphyrinogen III => 2 CO2 + 2 5-Deoxyadenosine + 2 L-methionine + Protoporphyrinogen IX in the cytoplasm. Oxygen Independent coproporphyrinogen-III oxidase (EC 1.3.99.22), encoded by PA39016_RS08370.
- 3 Fumarate + Protoporphyrinogen IX => Protoporphyrin + 3 Succinate in the cytoplasm. protoporphyrinogen oxidase (anaerobic) (EC 1.3.3.4), no gene assigned.
- S-Adenosyl-L-methionine + Precorrin 3B => S-Adenosyl-L-homocysteine + 3 H+ + Precorrin 4 in the cytoplasm. precorrin-3B C17-methyltransferase (EC 2.1.1.131), encoded by 798130.4.1449_9.peg or 798130.4.1515_9.peg.
- S-Adenosyl-L-methionine + Precorrin 4 => S-Adenosyl-L-homocysteine + H+ + Precorrin 5 in the cytoplasm. precorrin-4 C11-methyltransferase (EC 2.1.1.133), encoded by 798130.4.1516.peg.
- H+ + NADPH + Precorrin 6A => NADP+ + Precorrin 6B in the cytoplasm. precorrin-6A reductase (EC 1.3.1.54), encoded by 798130.4.1474_15.peg.
- 2 S-Adenosyl-L-methionine + Precorrin 6B => 2 S-Adenosyl-L-homocysteine + CO2 + 2 H+ + Precorrin 8 in the cytoplasm. precorrin-6Y C5,15-methyltransferase (decarboxylating) (EC 2.1.1.132), encoded by 798130.4.1472_21_17.peg.
- H+ + Precorrin 8 => Hydrogenobyrinate in the cytoplasm. precorrin-8X methylmutase (EC 5.4.1.2), encoded by 798130.4.1451_24.peg.
- 2 ATP + 2 L-glutamine + H2O + Hydrogenobyrinate => 2 ADP + 2 L-glutamate + H+ + Hydrogenobyrinate a,c diamide + Diphosphate in the cytoplasm. Hydrogenobyrinate  <=> Hydrogenobyrinate a,c diamide (EC 6.3.5.9, 6.3.5.11), encoded by 798130.4.5635_27.peg.
- ATP + Co2+ + H2O + Hydrogenobyrinate a,c diamide => ADP + Cob(II)yrinate a,c diamide + 3 H+ + phosphate in the cytoplasm. cobaltochelatase (EC 6.6.1.2), encoded by 798130.4.1508_47.peg or 798130.4.1509_48.peg or 798130.4.1512_49.peg.
- N1-(5-Phospho-alpha-D-ribosyl)-5,6-dimethylbenzimidazole + H2O => phosphate + N1-(alpha-D-ribosyl)-5,6-dimethylbenzimidazole in the cytoplasm. alpha-ribazole 5-phosphate phosphatase (EC 3.1.3.-), encoded by PA39016_RS07075.
- H+ + L-Threonine O-3-phosphate => D-1-Aminopropan-2-ol O-phosphate + CO2 in the cytoplasm. threonine-phosphate decarboxylase (EC 4.1.1.81), encoded by 798130.4.5638.peg.

Genes: 798130.4.5640_35.peg, WP_003084285.1, 798130.4.5637_33.peg, 798130.4.5639.peg, PA39016_RS07065, 798130.4.5643_37.peg, PA39016_RS07030, 798130.4.1508_47.peg, 798130.4.1509_48.peg, 798130.4.1512_49.peg, 798130.4.1449_9.peg, 798130.4.1515_9.peg, 798130.4.1473_13.peg, 798130.4.1472_21_17.peg, 798130.4.1474_15.peg, 798130.4.1451_24.peg, PA39016_RS08370, 798130.4.3116_31.peg, 798130.4.5634_31.peg, PA39016_RS07040, 798130.4.5635_27.peg, PA39016_RS02600, PA39016_RS09595, PA39016_RS15135, 798130.4.1516.peg, 798130.4.1450.peg, PA39016_RS07075, 798130.4.1054_1_2.peg, 798130.4.6159_2.peg, WP_003090399.1, 798130.4.5638.peg

Subsystem: Vitamin B12 metabolism